De Novo Triacylglycerol Biosynthesis TG(a-21:0/a-21:0/18:0) (SMP0110557, PW111600)

Organism: Bos taurus
Category: Metabolic

Summary
A triglyceride (TG, triacylglycerol, TAG, or triacylglyceride) is an ester derived from glycerol and three fatty acids. Triglycerides are the main constituents of body fat in humans and other animals, as well as vegetable fat. They are also present in the blood to enable the bidirectional transference of adipose fat and blood glucose from the liver, and are a major component of human skin oils (Wikipedia). De novo biosynthesis of triglycerides is also known as the phosphatidic acid pathway, and it is mainly associated with the liver and adipose tissue. All membrane-localized enzymes are coloured dark green in the image. First, dihydroxyacetone phosphate (or glycerone phosphate) from glycolysis is used by the cytosolic enzyme glycerol-3-phosphate dehydrogenase [NAD(+)] to synthesize sn-glycerol 3-phosphate. Second, the mitochondrial outer membrane enzyme glycerol-3-phosphate acyltransferase esterifies an acyl-group to the sn-1 position of sn-glycerol 3-phosphate to form 1-acyl-sn-glycerol 3-phosphate (lysophosphatidic acid or LPA). The next three steps are localized to the endoplasmic reticulum membrane. The enzyme 1-acyl-sn-glycerol-3-phosphate acyltransferase converts LPA into phosphatidic acid (1,2-diacyl-sn-glycerol 3-phosphate) by esterifying an acyl-group to the sn-2 position of the glycerol backbone. Next, magnesium-dependent phosphatidate phosphatase catalyzes the conversion of phosphatidic acid into diacylglycerol. Last, the enzyme diacylglycerol O-acyltransferase synthesizes triacylglycerol from diacylglycerol and a fatty acyl-CoA.

Steps
1. NADH + Dihydroxyacetone phosphate + Hydrogen Ion => NAD + Glycerol 3-phosphate; catalysed by Glycerol-3-phosphate dehydrogenase [NAD(+)], cytoplasmic (GPD1)
2. Anteisoheneicosanoyl-CoA + Glycerol 3-phosphate => Coenzyme A + LPA(a-21:0/0:0); catalysed by Dihydroxyacetone phosphate acyltransferase (GNPAT)
3. Transport: LPA(a-21:0/0:0) [Mitochondrial Outer Membrane] => LPA(a-21:0/0:0) [Endoplasmic Reticulum Membrane]
4. Anteisoheneicosanoyl-CoA + LPA(a-21:0/0:0) => Coenzyme A + PA(a-21:0/a-21:0); catalysed by 1-acyl-sn-glycerol-3-phosphate acyltransferase alpha (AGPAT1)
5. Water + PA(a-21:0/a-21:0) => DG(a-21:0/a-21:0/0:0) + Phosphate; catalysed by Lipin 1 (LPIN1)
6. Stearoyl-CoA + DG(a-21:0/a-21:0/0:0) => Coenzyme A + TG(a-21:0/a-21:0/18:0); catalysed by Diacylglycerol O-acyltransferase 1 (DGAT1)

Linked pathways
Glycolysis via Dihydroxyacetone phosphate

Proteins
Glycerol-3-phosphate dehydrogenase [NAD(+)], cytoplasmic (GPD1, Q5EA88); Dihydroxyacetone phosphate acyltransferase (GNPAT, A4IF87); Lipin 1 (LPIN1, E1BPE8); Diacylglycerol O-acyltransferase 1 (DGAT1, Q8MK44); 1-acyl-sn-glycerol-3-phosphate acyltransferase alpha (AGPAT1, Q95JH2)

Metabolites
Anteisoheneicosanoyl-CoA; Coenzyme A; DG(a-21:0/a-21:0/0:0); Dihydroxyacetone phosphate; Glycerol 3-phosphate; Hydrogen Ion; LPA(a-21:0/0:0); NAD; NADH; PA(a-21:0/a-21:0); Phosphate; Stearoyl-CoA; TG(a-21:0/a-21:0/18:0); Water